L-leucine degradation V (oxidative Stickland reaction) in an organism or community that the file does not name
Subsystem of filtered-Reactions.tbl (DriesClose/Validation-PaRMMoSaHN), a genome-scale metabolic model of an organism or community that the file does not name. It holds 3 reactions and 1 gene.

1. L-Leucine:2-oxoglutarate aminotransferase (rxn00806_c0), EC 2.6.1.42
   2-Oxoglutarate + L-Leucine <=> L-Glutamate + 4MOP  (cytosol)
   Genes: EABAIN_06920

2. L-Valine:2-oxoglutarate aminotransferase (rxn00903_c0), EC 2.6.1.42
   2-Oxoglutarate + L-Valine <=> L-Glutamate + 3-Methyl-2-oxobutanoate  (cytosol)
   Genes: EABAIN_06920

3. L-Isoleucine:2-oxoglutarate aminotransferase (rxn01575_c0), EC 2.6.1.42
   2-Oxoglutarate + L-Isoleucine <=> L-Glutamate + 3MOP  (cytosol)
   Genes: EABAIN_06920